AGORA2 Salmonella enterica subsp enterica serovar Agona str 17 H 06: Nucleotide interconversion
Organism: Salmonella enterica subsp enterica serovar Agona str 17 H 06
84 reactions and 68 genes.

reaction | equation | compartment | EC | gene rule | PMID
2,3-Cyclic UMP 3-nucleotidohydrolase | 2,3-cyclic UMP(1-) + H2O => 3-UMP(2-) + H+ | cytosol | 3.1.4.16 | SA17_RS27285 or WP_000589380.1 | -
2,3-Cyclic CMP 3-nucleotidohydrolase | 2,3-Cyclic CMP + H2O => 3-cmp + H+ | cytosol | 3.1.4.16 | WP_000589380.1 or SA17_RS27285 | -
2,3-Cyclic AMP 3-nucleotidohydrolase | 2,3-Cyclic AMP + H2O => 3-AMP(2-) + H+ | cytosol | 3.1.4.16 | SA17_RS27285 or WP_000589380.1 | -
2,3-Cyclic GMP 3-nucleotidohydrolase | 2,3-Cyclic GMP + H2O => 3-GMP + H+ | cytosol | 3.1.4.16 | WP_000589380.1 or SA17_RS27285 | -
Adenylate Kinase | AMP + ATP <=> 2 ADP | cytosol | 2.7.4.3 | 1265613.3.2450_17.peg | -
adenylate kinase (Inorganic triphosphate) | AMP + triphosphate(5-) <=> ADP + Diphosphate | cytosol | 2.7.4.3 | WP_001220237.1 or SA17_RS18005 | -
Adentylate Kinase (GTP) | AMP + GTP <=> ADP + GDP | cytosol | 2.7.4.10, 2.7.4.4 | 1265613.3.2450_17.peg | -
Adenylate Cyclase | ATP => 3,5-cyclic AMP(1-) + Diphosphate | cytosol | 4.6.1.1 | (WP_000281716.1 or SA17_RS25550 or SA17_RS26405) or (SA17_RS25550 or WP_000281716.1 or SA17_RS26405) | -
3, 5-Cyclic-Nucleotide Phosphodiesterase | 3,5-cyclic AMP(1-) + H2O => AMP + H+ | cytosol | 3.1.4.17, 3.1.4.53 | SA17_RS08840 | -
ADPribose Diphosphatase | ADPribose + H2O => AMP + 2 H+ + alpha-D-Ribose 5-phosphate | cytosol | 3.6.1.13 | SA17_RS08850 | -
AMP nucleosidase | AMP + H2O => Adenine + alpha-D-Ribose 5-phosphate | cytosol | 3.2.2.4 | SA17_RS22700 or WP_000428200.1 | -
Purine-Nucleoside Phosphorylase (Adenosine) | Adenosine + phosphate <=> Adenine + alpha-D-Ribose 1-phosphate | cytosol | 2.4.2.1 | SA17_RS24200 or SA17_RS13340 or (WP_000224864.1 or WP_001119748.1) | -
Purine-Nucleoside Phosphorylase (Xanthosine) | phosphate + xanthosine <=> alpha-D-Ribose 1-phosphate + Xanthine | cytosol | 2.4.2.-, 2.4.2.1 | SA17_RS24200 or SA17_RS13340 or (WP_000224864.1 or WP_001119748.1) | -
Ap4A hydrolase | P(1),P(4)-bis(5-adenosyl) tetraphosphate(4-) + H2O => 2 ADP + 2 H+ | cytosol | 3.6.1.41 | SA17_RS08940 | -
3, 5-Bisphosphate Nucleotidase | H2O + adenosine 3,5-bismonophosphate(4-) => AMP + phosphate | cytosol | 3.1.3.7, 3.1.3.97 | SA17_RS27290 or WP_001241923.1 | -
3,5-Cyclic-nucleotide 5-nucleotidohydrolase | 3,5-Cyclic nucleotide + H2O <=> Nucleoside 5-phosphate | cytosol | - | SA17_RS08840 | -
ATPcytidine 5-Phosphotransferase | ATP + Cytidine => ADP + CMP + H+ | cytosol | 2.7.1.213, 2.7.1.48 | SA17_RS22095 or WP_000132082.1 or (WP_000806795.1 or SA17_RS07835) | -
cytidine kinase (GTP) | Cytidine + GTP => CMP + GDP + H+ | cytosol | 2.7.1.213, 2.7.1.48 | SA17_RS22095 or WP_000132082.1 or (WP_000806795.1 or SA17_RS07835) | -
Cytidylate Kinase (CMP) | ATP + CMP <=> ADP + CDP | cytosol | 2.7.4.14, 2.7.4.25 | SA17_RS21090 or WP_000125007.1 | -
adenylate kinase (CTP) | AMP + CTP <=> ADP + CDP | cytosol | - | 1265613.3.2450_17.peg | -
Nucleoside-Diphosphate Kinase (ATP:CDP) | ATP + CDP <=> ADP + CTP | cytosol | 2.7.4.6 | SA17_RS25195 or WP_000963846.1 | -
dCTP deaminase | CTP + H2O + H+ => Ammonium + UTP | cytosol | 3.5.4.13 | SA17_RS22100 or WP_001234783.1 | -
CTP Synthase (NH3) | ATP + Ammonium + UTP => ADP + CTP + 2 H+ + phosphate | cytosol | 6.3.4.2 | SA17_RS07680 or (SA17_RS12420 or WP_000207646.1) | -
ribonucleoside-triphosphate reductase (CTP) | CTP + Reduced thioredoxin => dCTP + H2O + Oxidized thioredoxin | cytosol | 1.17.4.2 | SA17_RS27525 | -
adenylate kinase (dCTP) | AMP + dCTP <=> ADP + dCDP | cytosol | - | 1265613.3.2450_17.peg | -
Cytidylate Kinase (dCMP) | ATP + dCMP <=> ADP + dCDP | cytosol | 2.7.4.13, 2.7.4.14, 2.7.4.25 | SA17_RS21090 or WP_000125007.1 | -
Nucleoside-Diphosphate Kinase (ATP:dCDP) | ATP + dCDP <=> ADP + dCTP | cytosol | 2.7.4.6 | SA17_RS25195 or WP_000963846.1 | -
dCTP deaminase | dCTP + H2O + H+ => dUTP + Ammonium | cytosol | 3.5.4.13 | SA17_RS22100 or WP_001234783.1 | -
adenylate kinase (dUTP) | AMP + dUTP <=> ADP + dUDP | cytosol | - | 1265613.3.2450_17.peg | -
Nucleoside-Diphosphate Kinase (ATP:dUDP) | ATP + dUDP <=> ADP + dUTP | cytosol | 2.7.4.6 | SA17_RS25195 or WP_000963846.1 | -
ATP:dUMP Phosphotransferase | ATP + dUMP <=> ADP + dUDP | cytosol | 3.2.1.18 | SA17_RS17175 or WP_000046966.1 | -
UTPcytidine 5-phosphotransferase | Cytidine + UTP => CMP + H+ + UDP | cytosol | 2.7.1.48 | SA17_RS22095 or WP_000132082.1 or (SA17_RS07835 or WP_000806795.1) | -
Nucleoside-Diphosphate Kinase (ATP:UDP) | ATP + UDP <=> ADP + UTP | cytosol | 2.7.4.6 | 1265613.3.4075_16.peg | -
ribonucleoside-triphosphate reductase (UTP) | Reduced thioredoxin + UTP => dUTP + H2O + Oxidized thioredoxin | cytosol | 1.17.4.2 | SA17_RS27525 | -
Uridine triphosphate:AMP phosphotransferase | AMP + UTP <=> ADP + UDP | cytosol | 2.7.4.10 | 1265613.3.2450_17.peg | -
Ribonucleoside-Diphosphate Reductase (CDP) | CDP + Reduced thioredoxin => dCDP + H2O + Oxidized thioredoxin | cytosol | 1.17.4.1 | SA17_RS13520 or (SA17_RS11255 and SA17_RS11260 and SA17_RS11250) or SA17_RS13525 | -
Deoxyguanylate Kinase (dGMP:ATP) | ATP + dGMP <=> ADP + dGDP | cytosol | 2.7.4.12, 2.7.4.13, 2.7.4.8 | (SA17_RS17175 or WP_000046966.1) or (SA17_RS17175 or WP_000046966.1) | -
adenylate kinase (dGTP) | AMP + dGTP <=> ADP + dGDP | cytosol | - | 1265613.3.2450_17.peg | -
Nucleoside-Diphosphate Kinase (ATP:dGDP) | ATP + dGDP <=> ADP + dGTP | cytosol | 2.7.4.6 | SA17_RS25195 or WP_000963846.1 | -
Deoxyuridine Kinase (ATP:Deoxyuridine) | ATP + Deoxyuridine => ADP + dUMP + H+ | cytosol | 2.7.1.145, 2.7.1.21 | (SA17_RS18805 or WP_000068097.1) or WP_001173663.1 | -
Thymidylate Synthase | dUMP + 5,10-Methylenetetrahydrofolate => 7,8-Dihydrofolate + dTMP | cytosol | 2.1.1.45 | 1265613.3.200_20.peg | -
DTMP Kinase | ATP + dTMP => ADP + dTDP | cytosol | 2.7.4.12, 2.7.4.13, 2.7.4.9 | SA17_RS20700 or WP_000535396.1 | -
adenylate kinase (dTTP) | AMP + dTTP <=> ADP + dTDP | cytosol | - | 1265613.3.2450_17.peg | -
Nucleoside-Diphosphate Kinase (ATP:dTDP) | ATP + dTDP <=> ADP + dTTP | cytosol | 2.7.4.6 | SA17_RS25195 or WP_000963846.1 | -
Deoxyuridine Phosphorylase | Deoxyuridine + phosphate <=> 2-Deoxy-D-ribose 1-phosphate + uracil | cytosol | 2.4.2.1, 2.4.2.2, 2.4.2.3, 2.4.2.4 | SA17_RS24200 or (WP_000224864.1 or WP_001119748.1) | -
guanosine-5-triphosphate,3-diphosphate diphosphatase | Guanosine 3-diphosphate 5-triphosphate + H2O => H+ + phosphate + Guanosine 3,5-bis(diphosphate) | cytosol | 3.6.1.40 | SA17_RS25445 or WP_001089447.1 | -
guanosine-3,5-bis(diphosphate) 3-diphosphatase | H2O + Guanosine 3,5-bis(diphosphate) => GDP + Diphosphate | cytosol | 3.1.7.2 | SA17_RS17165 or SA17_RS07735 | -
Inosine hydrolase | H2O + Inosine => Hypoxanthine + D-ribose | cytosol | 3.2.2.8 | SA17_RS24590 | -
Nucleoside-Diphosphate Kinase (ATP:GDP) | ATP + GDP <=> ADP + GTP | cytosol | 2.7.4.6 | SA17_RS25195 or WP_000963846.1 | -
Nucleoside-Diphosphate Kinase (ATP:DIDP) | ATP + dIDP <=> ADP + dITP(4-) | cytosol | 2.7.4.6 | WP_000963846.1 | -
ATP:nucleoside-phosphate phosphotransferase | ATP + Nucleoside phosphate <=> ADP + Nucleoside diphosphate | cytosol | - | WP_000046966.1 or SA17_RS17175 | -
5-Nucleotidase (dAMP) | dAMP(2-) + H2O => 2-deoxyadenosine + phosphate | cytosol | 3.1.3.5, 3.1.3.89 | SA17_RS23300 or SA17_RS17975 or SA17_RS24505 | -
Deoxyadenosine Deaminase | 2-deoxyadenosine + H2O + H+ => Deoxyinosine + Ammonium | cytosol | 3.5.4.4 | WP_000565565.1 or SA17_RS23560 | -
5-Nucleotidase (AMP) | AMP + H2O => Adenosine + phosphate | cytosol | 3.1.3.5 | SA17_RS17975 or SA17_RS23300 or SA17_RS24505 | -
Adenosine Kinase | Adenosine + ATP => ADP + AMP + H+ | cytosol | 2.7.1.20, 2.7.1.74 | SA17_RS09205 or WP_001270913.1 | -
5-Nucleotidase (dGMP) | dGMP + H2O => Deoxyguanosine + phosphate | cytosol | 3.1.3.5, 3.1.3.89 | SA17_RS23300 or SA17_RS17975 or SA17_RS24505 | -
3, 5-Cyclic-Nucleotide Phosphodiesterase | 3,5-cyclic GMP(1-) + H2O => GMP + H+ | cytosol | 3.1.4.17, 3.1.4.35 | SA17_RS08840 | -
Guanylate Kinase (GMP:ATP) | ATP + GMP <=> ADP + GDP | cytosol | 2.7.4.8 | (WP_000046966.1 or SA17_RS17175) or (WP_000046966.1 or SA17_RS17175) | -
guanylate kinase (GMPdATP) | dATP + GMP <=> dADP + GDP | cytosol | 2.7.4.8 | WP_000046966.1 or SA17_RS17175 | -
adenylate kinase (dATP) | AMP + dATP <=> ADP + dADP | cytosol | - | 1265613.3.2450_17.peg | -
Nucleoside-Diphosphate Kinase (ATP:dADP) | ATP + dADP <=> ADP + dATP | cytosol | 2.7.4.6 | SA17_RS25195 or WP_000963846.1 | -
ATP:AMP Phosphotransferase Ec:2.7.4.11 | ATP + dAMP(2-) <=> ADP + dADP | cytosol | 2.7.4.11 | WP_001220237.1 or SA17_RS18005 | -
GMP Reductase | GMP + 2 H+ + NADPH => IMP + NADP+ + Ammonium | cytosol | 1.7.1.7 | 1265613.3.494.peg | -
Adenylosuccinate Synthase | L-aspartate + GTP + IMP => N6-(1,2-Dicarboxyethyl)-AMP + GDP + 2 H+ + phosphate | cytosol | 6.3.4.4 | 1265613.3.4496.peg | -
IMP Dehydrogenase | H2O + IMP + NAD+ => H+ + NADH + Xanthosine 5-phosphate | cytosol | 1.1.1.205 | 1265613.3.1314_19.peg | -
GMP Synthase | ATP + L-glutamine + H2O + Xanthosine 5-phosphate => AMP + L-glutamate + GMP + 2 H+ + Diphosphate | cytosol | 6.3.5.2 | 1265613.3.1313_17.peg | -
5-Nucleotidase (GMP) | GMP + H2O => Guanosine + phosphate | cytosol | 3.1.3.5 | SA17_RS23300 or SA17_RS17975 or SA17_RS24505 | -
Guanosine ribohydrolase | Guanosine + H2O => Guanine + D-ribose | cytosol | 3.2.2.1 | SA17_RS24590 | -
guanosine kinase | ATP + Guanosine => ADP + GMP + H+ | cytosol | 2.7.1.73 | SA17_RS17990 | -
Guanosine Aminohydrolase | Guanosine + H2O + H+ <=> Ammonium + xanthosine | cytosol | 3.5.4.15 | SA17_RS22315 | -
Xanthosine hydrolase | H2O + xanthosine => D-ribose + Xanthine | cytosol | 3.2.2.8 | SA17_RS24590 | -
5-Nucleotidase (XMP) | H2O + Xanthosine 5-phosphate => phosphate + xanthosine | cytosol | 3.1.3.5 | SA17_RS24505 or SA17_RS17975 or SA17_RS23300 | -
Ribonucleoside-Diphosphate Reductase (ADP) | ADP + Reduced thioredoxin => dADP + H2O + Oxidized thioredoxin | cytosol | 1.17.4.1 | SA17_RS13520 or (SA17_RS11250 and SA17_RS11260 and SA17_RS11255) or SA17_RS13525 | -
Ribonucleoside-Diphosphate Reductase (GDP) | GDP + Reduced thioredoxin => dGDP + H2O + Oxidized thioredoxin | cytosol | 1.17.4.1 | SA17_RS13520 or (SA17_RS11250 and SA17_RS11260 and SA17_RS11255) or SA17_RS13525 | -
Ribonucleoside-Diphosphate Reductase (UDP) | Reduced thioredoxin + UDP => dUDP + H2O + Oxidized thioredoxin | cytosol | 1.17.4.1 | SA17_RS13520 or (SA17_RS11250 and SA17_RS11260 and SA17_RS11255) or SA17_RS13525 | -
ribonucleoside-triphosphate reductase (ATP) | ATP + Reduced thioredoxin => dATP + H2O + Oxidized thioredoxin | cytosol | 1.17.4.2 | SA17_RS27525 | -
ribonucleoside-triphosphate reductase (GTP) | GTP + Reduced thioredoxin => dGTP + H2O + Oxidized thioredoxin | cytosol | 1.17.4.2 | SA17_RS27525 | -
Sulfate Adenylyltransferase | ATP + H+ + sulfate => 5-adenylyl sulfate(2-) + Diphosphate | cytosol | 2.7.7.4 | 1265613.3.113_9.peg or 1265613.3.114_10.peg | -
Adenylyl-Sulfate Kinase | 5-adenylyl sulfate(2-) + ATP => ADP + H+ + Phosphoadenosine phosphosulfate | cytosol | 2.7.1.25 | 1265613.3.112.peg | -
3, 5-Bisphosphate Nucleotidase (Paps) | H2O + Phosphoadenosine phosphosulfate => 5-adenylyl sulfate(2-) + phosphate | cytosol | 3.1.3.7 | WP_001241923.1 | -
Thymidine Kinase (ATP:Thymidine) | ATP + Thymidine => ADP + dTMP + H+ | cytosol | 2.7.1.145, 2.7.1.21 | (WP_000068097.1 or SA17_RS18805) or WP_001173663.1 | -
UMP Kinase | ATP + UMP <=> ADP + UDP | cytosol | 2.7.4.14, 2.7.4.22, 2.7.4.4 | (WP_001220237.1 or SA17_RS18005) or (SA17_RS17175 or WP_000046966.1) | -
ITPcytidine 5-phosphotransferase | Cytidine + ITP(3-) => CMP + H+ + IDP(3-) | cytosol | 2.7.4.14 | (SA17_RS21090 or WP_000125007.1) or (WP_000806795.1 or SA17_RS07835) | -
Nucleoside-Diphosphate Kinase (ATP:IDP) | ATP + IDP(3-) <=> ADP + ITP(3-) | cytosol | 2.7.4.6 | SA17_RS25195 or WP_000963846.1 | -

Genes: SA17_RS27285, WP_000589380.1, 1265613.3.2450_17.peg, WP_001220237.1, SA17_RS18005, WP_000281716.1, SA17_RS25550, SA17_RS26405, SA17_RS09205, WP_001270913.1, SA17_RS08850, 1265613.3.112.peg, 1265613.3.4496.peg, SA17_RS22700, WP_000428200.1, SA17_RS08940, SA17_RS27290, WP_001241923.1, SA17_RS08840, SA17_RS07680, SA17_RS12420, WP_000207646.1, SA17_RS22095, WP_000132082.1, WP_000806795.1, SA17_RS07835, SA17_RS21090, WP_000125007.1, WP_000565565.1, SA17_RS23560, SA17_RS22100, WP_001234783.1, SA17_RS17175, WP_000046966.1, SA17_RS20700, WP_000535396.1, SA17_RS18805, WP_000068097.1, WP_001173663.1, SA17_RS24200, WP_000224864.1, WP_001119748.1, 1265613.3.494.peg, 1265613.3.1313_17.peg, SA17_RS24590, SA17_RS17990, SA17_RS25445, WP_001089447.1, 1265613.3.1314_19.peg, SA17_RS25195, WP_000963846.1, 1265613.3.4075_16.peg, SA17_RS24505, SA17_RS17975, SA17_RS23300, SA17_RS17165, SA17_RS07735, SA17_RS13340, SA17_RS13520, SA17_RS11250, SA17_RS11260, SA17_RS11255, SA17_RS13525, SA17_RS27525, 1265613.3.113_9.peg, 1265613.3.114_10.peg, 1265613.3.200_20.peg, SA17_RS22315